One subsystem of AGORA2 Helicobacter pylori B128, a genome-scale metabolic model of Helicobacter pylori B128, version 2.01: 9 reactions and 3 genes.
Reactions are grouped by the subsystem they have in other AGORA2 strains.

1. 1-deoxy-D-xylulose 5-phosphate synthase, EC 4.1.3.37
   Glyceraldehyde 3-phosphate + H+ + Pyruvate => CO2 + 1-deoxy-D-xylulose 5-phosphate  (cytoplasm)
   Genes: 544406.3.137.peg
   MetaNetX MNXR55306

2. 1-deoxy-D-xylulose reductoisomerase, EC 1.1.1.267
   1-deoxy-D-xylulose 5-phosphate + H+ + NADPH => 2-C-methyl-D-erythritol 4-phosphate + NADP+  (cytoplasm)

3. 2-C-methyl-D-erythritol 4-phosphate cytidylyltransferase, EC 2.7.7.60
   2-C-methyl-D-erythritol 4-phosphate + CTP + H+ => 4-(cytidine 5-diphospho)-2-C-methyl-D-erythritol + Diphosphate  (cytoplasm)
   Genes: HPB128_21g216
   MetaNetX MNXR69431

4. 4-(cytidine 5-diphospho)-2-C-methyl-D-erythritol kinase, EC 2.7.1.148
   4-(cytidine 5-diphospho)-2-C-methyl-D-erythritol + ATP => 2-phospho-4-(cytidine 5-diphospho)-2-C-methyl-D-erythritol + ADP + H+  (cytoplasm)
   MetaNetX MNXR1102

5. 2-C-methyl-D-erythritol 2,4-cyclodiphosphate synthase, EC 4.6.1.12
   2-phospho-4-(cytidine 5-diphospho)-2-C-methyl-D-erythritol => 2-C-methyl-D-erythritol 2,4-cyclodiphosphate + CMP  (cytoplasm)
   Genes: HPB128_21g216
   MetaNetX MNXR3474

6. 2C-methyl-D-erythritol 2,4 cyclodiphosphate dehydratase, EC 1.17.7.1
   2-C-methyl-D-erythritol 2,4-cyclodiphosphate + NADH => 1-hydroxy-2-methyl-2-(E)-butenyl 4-diphosphate + H2O + NAD+  (cytoplasm)
   Genes: HPB128_187g29
   MetaNetX MNXR55700

7. 1-hydroxy-2-methyl-2-(E)-butenyl 4-diphosphate reductase (dmpp), EC 1.17.1.2
   1-hydroxy-2-methyl-2-(E)-butenyl 4-diphosphate + H+ + NADH => Dimethylallyl diphosphate + H2O + NAD+  (cytoplasm)
   MetaNetX MNXR68731

8. prenyl transferase, EC 2.5.1.30
   Farnesyl diphosphate + 4 Isopentenyl diphosphate => all-trans-Heptaprenyl diphosphate + 4 Diphosphate  (cytoplasm)

9. all-trans-Heptaprenyltransferase, EC 2.5.1.90
   all-trans-Heptaprenyl diphosphate + Isopentenyl diphosphate => all-trans-Octaprenyl diphosphate + Diphosphate  (cytoplasm)
   MetaNetX MNXR74518

Genes: 544406.3.137.peg, HPB128_187g29, HPB128_21g216

Subsystem: Terpenoid backbone biosynthesis